AGORA2 Clostridium botulinum BKT015925: Arginine and proline metabolism
Organism: Clostridium botulinum BKT015925
22 reactions and 26 genes.

reaction | equation | compartment | EC | gene rule | PMID
1-Pyrroline-4-hydroxy-2-carboxylate aminohydrolase (decyclizing) | 1-Pyrroline-4-hydroxy-2-carboxylate + H2O + H+ <-> 2,5-Dioxopentanoate + Ammonium | cytosol | 3.5.4.22 | CBC4_RS12220 | -
5-Aminopentanoate:lipoate oxidoreductase (cyclizing) | 5-Aminopentanoate + Lipoate <-> dihydrolipoate + H+ + D-proline | cytosol | 1.4.1.12, 1.21.4.1 | WP_013726358.1 | -
5-deoxyadenosine nuclosidase | 5-Deoxyadenosine + H2O -> 5-deoxyribose + Adenine | cytosol | - | - | -
N-acetylornithine carbamoyltransferase | N(2)-acetyl-L-ornithine + Carbamoyl phosphate -> N-Acetyl-L-citrulline + phosphate | cytosol | 2.1.3.9 | WP_013724634.1 or WP_013724633.1 | -
Adenosylmethionine Decarboxylase | S-Adenosyl-L-methionine + H+ -> S-Adenosylmethioninamine + CO2 | cytosol | 4.1.1.50 | - | -
allophanate hydrolase | Allophanate + H2O + 3 H+ -> 2 CO2 + 2 Ammonium | cytosol | 3.5.1.54 | CBC4_RS09860 and CBC4_RS09865 | -
L-Arginine:glycine amidinotransferase | 4-Aminobutanoate + L-arginine <-> 4-Guanidinobutanoate + Ornithine | cytosol | - | CBC4_RS12350 | -
ornithine transacetylase | N(2)-acetyl-L-ornithine + L-glutamate <-> N-acetyl-L-glutamate(2-) + Ornithine | cytosol | 2.3.1.35 | 929506.3.1122_17.peg or 929506.3.717_17.peg | -
Creatinine iminohydrolase | creatinine + H2O + H+ <-> N-Methylhydantoin + Ammonium | cytosol | - | CBC4_RS12210 | -
L-Erythro-4-Hydroxyglutamate:2-Oxoglutarate Aminotransferase | 2-Oxoglutarate + erythro-4-hydroxy-L-glutamate(1-) -> 4-hydroxy-2-oxoglutarate(2-) + L-glutamate | cytosol | 2.6.1.1 | CBC4_RS07120 or WP_013725630.1 or WP_013726219.1 or CBC4_RS10125 | -
2-dehydro-3-deoxy-phosphogluconate aldolase | 4-hydroxy-2-oxoglutarate(2-) <-> glyoxylate + Pyruvate | cytosol | 4.1.2.14 | (CBC4_RS03900 and CBC4_RS03900) or CBC4_RS03900 | -
glutamate 5-kinase | ATP + L-glutamate -> ADP + L-Glutamate 5-phosphate | cytosol | 2.7.2.11 | 929506.3.355.peg | -
Glutamate-5-semialdehyde dehydrogenase, reversible | L-Glutamate 5-phosphate + H+ + NADPH <-> L-Glutamate 5-semialdehyde + NADP+ + phosphate | cytosol | 1.2.1.41 | 929506.3.354.peg | -
gamma-glutamyl-gamma aminobutyric acid dehydrogenase | gamma-glutamyl-gamma-butyraldehyde + H2O + NADP+ <-> gamma-glutamyl-gamma aminobutyric acid + 2 H+ + NADPH | cytosol | 1.2.1.- | CBC4_RS04700 or WP_013725147.1 | -
Gamma-glutamyl-gamma aminobutyric acid dehydrogenase, NAD | gamma-glutamyl-gamma-butyraldehyde + H2O + NAD+ <-> gamma-glutamyl-gamma aminobutyric acid + 2 H+ + NADH | cytosol | 1.2.1.- | WP_013725147.1 or CBC4_RS04700 | -
methylthioadenosine nucleosidase | 5-Methylthioadenosine + H2O -> 5-Methylthio-D-ribose + Adenine | cytosol | 3.2.2.16 | CBC4_RS05905 and CBC4_RS05905 | -
5-methylthioribose kinase | 5-Methylthio-D-ribose + ATP -> 5-Methylthio-5-deoxy-D-ribose 1-phosphate + ADP + H+ | cytosol | 2.7.1.100 | CBC4_RS04340 or WP_013725073.1 | -
5-Methylthioribose-1-Phosphate Isomerase | 5-Methylthio-5-deoxy-D-ribose 1-phosphate <-> 5-Methylthio-5-deoxy-D-ribulose 1-phosphate | cytosol | 5.3.1.23 | CBC4_RS04345 | -
L-ProlineNADP+ 5-oxidoreductase | NADP+ + L-proline <-> 1-Pyrroline-5-carboxylate + 2 H+ + NADPH | cytosol | 1.5.1.2 | CBC4_RS00175 or WP_013724268.1 | -
L-ProlineNAD+ 5-Oxidoreductase | NAD+ + L-proline -> 1-Pyrroline-5-carboxylate + 2 H+ + NADH | cytosol | 1.5.1.2, 1.5.99.8 | CBC4_RS00175 or WP_013724268.1 | -
Spermidine:putrescine 4-aminobutyltransferase | Putrescine + Spermidine <-> trimethylenediaminium + Homospermidine | cytosol | - | WP_013724544.1 | -
urease | H2O + 2 H+ + Urea -> CO2 + 2 Ammonium | cytosol | 3.5.1.5 | - | -